KG9_re.fbamodel (YunliEricHsieh/IMIC), a genome-scale metabolic model of an organism or community that the file does not name: subsystems with one or two reactions
The model file names no subsystems; reactions are grouped by the subsystem or pathway that their identifiers have in BiGG, VMH, KEGG or MetaCyc, so a group may be only a fragment of its pathway.

1. diphosphate phosphohydrolase, EC 3.6.1.1
   H2O + PPi → 2 Phosphate + H+  (cytosol)
   Genes: gene-HLX52_10195
Subsystem: (aminomethyl)phosphonate degradation

1. ATP:D-tagatose-6-phosphate 1-phosphotransferase, EC 2.7.1.11, 2.7.1.56, 2.7.1.144
   ATP + D-Tagatose 6-phosphate ⇌ ADP + H+ + D-Tagatose 1,6-biphosphate  (cytosol)
   Genes: gene-HLX52_00165
2. UDPglucose 4-epimerase, EC 5.1.3.2
   UDP-glucose ⇌ UDP-galactose  (cytosol)
   Genes: gene-HLX52_01295 and gene-HLX52_03345
Subsystem: Galactose metabolism

1. Superoxide:superoxide oxidoreductase, EC 1.15.1.1
   O2 + H2O2 → 2 H+ + 2 O2-  (cytosol)
   Genes: gene-HLX52_06690 or gene-HLX52_10085
Subsystem: superoxide radicals degradation

1. fumarate reductase, EC 1.3.99.1
   Fumarate + Menaquinol 8 ⇌ Succinate + Menaquinone 8  (cytosol)
   Genes: gene-HLX52_08540 and gene-HLX52_08535
2. fumarate reductase, EC 1.3.99.1
   Fumarate + 2-Demethylmenaquinol 8 ⇌ Succinate + 2-Demethylmenaquinone 8  (cytosol)
   Genes: gene-HLX52_08540 and gene-HLX52_08535
Subsystem: Citric Acid Cycle

1. D-Fructose 1-phosphate D-glyceraldehyde-3-phosphate-lyase, EC 4.1.2.13
   D-fructose-1-phosphate ⇌ Glycerone-phosphate + D-Glyceraldehyde  (cytosol)
   Genes: gene-HLX52_10455
Subsystem: Fructose and mannose metabolism

1. F(1)-ATPase, EC 3.6.3.14, 7.1.2.2
   ADP [cytosol] + Phosphate [cytosol] + 4 H+ [extracellular space] ⇌ H2O [cytosol] + ATP [cytosol] + 3 H+ [cytosol]
   Genes: gene-HLX52_04360 or gene-HLX52_04355 or (gene-HLX52_04385 and gene-HLX52_04380 and gene-HLX52_04375 and gene-HLX52_04365 and gene-HLX52_04370 and gene-HLX52_04345) or gene-HLX52_04350
Subsystem: ATP biosynthesis

1. dihydronicotinamide adenine dinucleotide-coenzyme Q reductase, EC 1.6.5.2, 1.6.5.3, 1.6.5.9
   NADH + H+ + Ubiquinone-8 → NAD + Ubiquinol-8  (cytosol)
   Genes: gene-HLX52_01280 or gene-HLX52_09390
2. fumarate reductase complex (i.e. FRD, involved in anaerobic respiration, repressed in aerobic respiration), EC 1.3.99.1, 1.3.5.1
   Succinate + Ubiquinone-8 → Fumarate + Ubiquinol-8  (cytosol)
   Genes: (gene-HLX52_08540 and gene-HLX52_08535) or gene-HLX52_08525 or gene-HLX52_08530
Subsystem: aerobic respiration I (cytochrome c)

1. 3-Hydroxy-2-methylpropanoate:NAD+ oxidoreductase, EC 1.1.1.31
   NAD + 3-Hydroxyisobutyrate ⇌ NADH + H+ + 3-Oxo-2-methylpropanoate  (cytosol)
   Genes: (gene-HLX52_05670 and gene-HLX52_01015 and gene-HLX52_04130) or gene-HLX52_06330
2. 2-Methyl-3-oxopropanoate:NAD+ oxidoreductase (CoA-propanoylating), EC 1.2.1.27
   NAD + CoA + 3-Oxo-2-methylpropanoate ⇌ NADH + CO2 + Propionyl-CoA  (cytosol)
   Genes: gene-HLX52_06315
Subsystem: Valine, leucine, and isoleucine metabolism

1. Succinate:(acceptor) oxidoreductase, EC 1.3.99.1
   FAD + Succinate + H+ → Fumarate + FADH2  (cytosol)
   Genes: gene-HLX52_08535 or gene-HLX52_08540
Subsystem: Carbon fixation pathways in prokaryotes

1. Glycerol:NAD+ oxidoreductase, EC 1.1.1.21, 1.1.1.-, 1.1.1.72, 1.1.1.1
   NAD + Glycerol ⇌ NADH + H+ + D-Glyceraldehyde  (cytosol)
   Genes: gene-HLX52_06700 and gene-HLX52_08200 and gene-HLX52_08960 and gene-HLX52_08045
2. D-Glyceraldehyde:NAD+ oxidoreductase, EC 1.2.1.3
   H2O + NAD + D-Glyceraldehyde → NADH + 2 H+ + Glycerate  (cytosol)
   Genes: gene-HLX52_11470
Subsystem: Glycerolipid metabolism

1. Ferredoxin:NADP+ oxidoreductase, EC 1.18.1.2
   NADP + H+ + Reducedferredoxin → NADPH + Oxidizedferredoxin  (cytosol)
   Genes: gene-HLX52_13180 and gene-HLX52_02920
Subsystem: Respiratory chain

1. ATP:Sedoheptulose 7-phosphate 1-phosphotransferase, EC 2.7.1.11
   ATP + Sedoheptulose7-phosphate → ADP + H+ + Sedoheptulose 1,7-bisphosphate  (cytosol)
   Genes: gene-HLX52_00165
Subsystem: sedoheptulose bisphosphate bypass

1. rxn46184_c0, EC 1.2.7.12
   H2O + Formyl-methanofurans + 2 Oxidizedferredoxin ⇌ CO2 + H+ + Methanofurans + 2 Reducedferredoxin  (cytosol)
   Genes: gene-HLX52_10925
Subsystem: methanogenesis from H2 and CO2

1. hydrogen transport via diffusion (extracellular to periplasm)
   H2 [cytosol] ⇌ H2 [extracellular space]
2. Potassium uptake, EC 1.A.1.-.-
   K+ [cytosol] → K+ [extracellular space]
   Genes: gene-HLX52_00560
Subsystem: Transport, Outer Membrane Porin

1. H2Ot5
   H2O [extracellular space] ⇌ H2O [cytosol]
2. TYRt6, EC 2.A.3.1.-
   H+ [extracellular space] + L-Tyrosine [extracellular space] ⇌ H+ [cytosol] + L-Tyrosine [cytosol]
Subsystem: Transport, Peroxisomal

1. Isochorismate pyruvate-hydrolase, EC 3.3.2.1
   H2O + Isochorismate → Pyruvate + 2,3-Dihydroxy-2,3-dihydrobenzoate  (cytosol)
   Genes: gene-HLX52_04015
Subsystem: Biosynthesis of siderophore group nonribosomal peptides

1. aminopeptidase, EC 3.4.13.18
   H2O + gly-asp-L ⇌ Glycine + L-Aspartate  (cytosol)
   Genes: (gene-HLX52_06440 and gene-HLX52_11105) or gene-HLX52_07805 or gene-HLX52_07580 or gene-HLX52_11690 or gene-HLX52_07805 or gene-HLX52_10270
2. methionyl aminopeptidase
   H2O + gly-glu-L ⇌ L-Glutamate + Glycine  (cytosol)
   Genes: (gene-HLX52_06440 and gene-HLX52_11105) or gene-HLX52_07805 or gene-HLX52_07580 or gene-HLX52_11690 or gene-HLX52_07805 or gene-HLX52_10270
Subsystem: Amino Acid Metabolism

1. UTP:alpha-D-glucose-1-phosphate uridylyltransferase, EC 2.7.7.9
   UTP + Glucose-1-phosphate → PPi + UDP-glucose  (cytosol)
   Genes: gene-HLX52_05125
2. UDP-glucose:NAD+ 6-oxidoreductase, EC 1.1.1.22
   H2O + 2 NAD + UDP-glucose ⇌ 2 NADH + 3 H+ + UDPglucuronate  (cytosol)
   Genes: gene-HLX52_01095 and gene-HLX52_01060
Subsystem: Pentose and glucuronate interconversions

1. D-arabinose-5-phosphate aldose-ketose-isomerase, EC 5.3.1.13
   D-Arabinose5-phosphate ⇌ D-Ribulose5-phosphate  (cytosol)
   Genes: gene-HLX52_01900
Subsystem: superpathway of (Kdo)2-lipid A biosynthesis

1. L-Serine hydro-lyase (adding homocysteine), EC 4.2.1.22
   L-Serine + Homocysteine ⇌ H2O + Cystathionine  (cytosol)
   Genes: gene-HLX52_10665 and gene-HLX52_02860
2. L-methionine:thioredoxin-disulfide S-oxidoreductase [L-methionine (R)-S-oxide-forming], EC 1.8.4.14
   H2O + L-Methionine + trdox ⇌ trdrd + L-Methionine (R)-S-oxide  (cytosol)
   Genes: gene-HLX52_07550
Subsystem: Methionine Metabolism

1. 1D-myo-Inositol 1-phosphate phosphohydrolase, EC 3.1.3.25
   H2O + Inositol 1-phosphate → Phosphate + L-Inositol  (cytosol)
   Genes: gene-HLX52_11215
2. 1D-myo-Inositol 4-phosphate phosphohydrolase, EC 3.1.3.25
   H2O + Inositol 4-phosphate → Phosphate + L-Inositol  (cytosol)
   Genes: gene-HLX52_11215
Subsystem: Inositol phosphate metabolism

1. dihydroorotic acid (menaquinone-8), EC 1.3.3.1
   S-Dihydroorotate + Menaquinone 8 → Orotate + Menaquinol 8  (cytosol)
   Genes: gene-HLX52_07595
2. guanylate kinase (GMP:dATP)
   H+ + dATP + GMP ⇌ GDP + dADP  (cytosol)
   Genes: gene-HLX52_12530
Subsystem: Purine and Pyrimidine Biosynthesis

1. lauroyl-CoA hydrolase, EC 3.1.2.2
   H2O + Lauroyl-CoA → CoA + H+ + ddca  (cytosol)
   Genes: gene-HLX52_08670
Subsystem: sporopollenin precursors biosynthesis

1. Homogentisate:oxygen 1,2-oxidoreductase (decyclizing), EC 1.13.11.5
   O2 + Homogentisate → H+ + 4-Maleylacetoacetate  (cytosol)
   Genes: gene-HLX52_07075
2. 4-fumarylacetoacetate fumarylhydrolase, EC 3.7.1.2
   H+ + Fumarate + Acetoacetate ⇌ H2O + Fumarylacetoacetate  (cytosol)
   Genes: gene-HLX52_07080
Subsystem: Tyrosine metabolism

1. ATP:L-selenomethione S-adenosyltransferase, EC 2.5.1.6
   H2O + ATP + Selenomethionine → Phosphate + PPi + H+ + Se-Adenosylselenomethionine  (cytosol)
   Genes: gene-HLX52_10435
Subsystem: Selenoamino acid metabolism

1. (5-Glutamyl)-peptide:amino-acid 5-glutamyltransferase, EC 2.3.2.2
   L-Glutamate + L-3-Cyanoalanine ⇌ H2O + gamma-Glutamyl-beta-cyanoalanine  (cytosol)
   Genes: gene-HLX52_06985 and gene-HLX52_07100
Subsystem: Cyanoamino acid metabolism

1. L-Aspartate-4-semialdehyde hydro-lyase (adding pyruvate and cyclizing), EC 4.2.1.52
   Pyruvate + L-Aspartate4-semialdehyde → 2 H2O + H+ + Dihydrodipicolinate  (cytosol)
   Genes: gene-HLX52_08300
Subsystem: L-lysine biosynthesis I

1. trans-hexaprenyltranstransferase, EC 2.5.1.-, 2.5.1.30
   Isopentenyldiphosphate + all-trans-Hexaprenyl diphosphate → PPi + H+ + all-trans-Heptaprenyl diphosphate  (cytosol)
   Genes: gene-HLX52_01525
Subsystem: Teichoic acid biosynthesis

1. acyl-CoA:sn-glycerol-3-phosphate 1-O-acyltransferase, EC 2.3.1.15
   Glycerol-3-phosphate + strcoa → CoA + 1-octadecanoyl-sn-glycerol 3-phosphate  (cytosol)
   Genes: gene-HLX52_02630
Subsystem: superpathway of phospholipid biosynthesis I (bacteria)

1. Undecaprenyl-diphospho-N-acetylmuramoyl-(N-acetylglucosamine)-, EC 6.3.1.2
   ATP + NH3 + Undecaprenyl-diphospho-N-acetylmuramoyl-(N-acetylglucosamine)-L-alanyl-D-glutamyl-L-lysyl-D-alanyl-D-alanine → ADP + Phosphate + H+ + Undecaprenyl-diphospho-N-acetylmuramoyl-(N-acetylglucosamine)-L-alanyl-D-glutaminyl-L-lysyl-D-alanyl-D-alanine  (cytosol)
   Genes: gene-HLX52_12775
Subsystem: Peptidoglycan Metabolism

1. Triphosphate phosphohydrolase, EC 3.6.1.25, 3.6.1.1
   H2O + Triphosphate → Phosphate + PPi + 2 H+  (cytosol)
   Genes: gene-HLX52_11630
Subsystem: Anaplerotic Reactions

1. ATP:lipoate adenylyltransferase, EC 2.7.7.63
   ATP + Lipoate → PPi + Lipoyl-AMP  (cytosol)
   Genes: gene-HLX52_02420
2. ATP:lipoate adenylyltransferase, EC 2.7.7.63
   ATP + (R)-Lipoic acid → PPi + Lipoyl-AMP  (cytosol)
   Genes: gene-HLX52_02420
Subsystem: Lipoic acid metabolism

1. thiosulfate:cyanide sulfurtranserase, EC 2.8.1.1
   HCN + H2S2O3 ⇌ H+ + Sulfite + Thiocyanate  (cytosol)
   Genes: gene-HLX52_02605
2. adenosine 3',5'-bisphosphate,sulfite:oxidized-thioredoxin oxidoreductase (3'-phosphoadenosine-5'-phosphosulfate -forming), EC 1.8.4.8
   3-phosphoadenylylsulfate + trdrd → Adenosine 3-5-bisphosphate + H+ + Sulfite + trdox  (cytosol)
   Genes: gene-HLX52_12430
Subsystem: Sulfur metabolism

1. murein D,D-carboxypeptidase (murein5p4p) (periplasm), EC 3.4.16.4
   H2O + two linked disacharide pentapeptide and tetrapeptide murein units (uncrosslinked, middle of chain) ⇌ D-Alanine + two linked disacharide tetrapeptide murein units (uncrosslinked, middle of chain)  (cytosol)
   Genes: gene-HLX52_05860
2. murein D,D-carboxypeptidase (murein5px4p) (periplasm), EC 3.4.16.4
   H2O + two disacharide linked murein units, pentapeptide crosslinked tetrapeptide (A2pm->D-ala) (middle of chain) ⇌ D-Alanine + two disacharide linked murein units, tetrapeptide corsslinked tetrapeptide (A2pm->D-ala) (middle of chain)  (cytosol)
   Genes: gene-HLX52_05860
Subsystem: Murein Biosynthesis

1. polyphosphate kinase, EC 2.7.4.1
   ATP + Phosphate ⇌ ADP + PPi  (cytosol)
   Genes: gene-HLX52_11385
2. polyphosphate kinase, EC 2.7.4.1
   ATP + PPi + H+ ⇌ ADP + Triphosphate  (cytosol)
   Genes: gene-HLX52_11385
Subsystem: Respiration

1. Farnesyl diphosphate:Isopentenyl diphosphate farnesyl cistransferase, EC 2.5.1.-
   Isopentenyldiphosphate + Farnesyldiphosphate → PPi + H+ + trans,trans,cis-Geranylgeranyl diphosphate  (cytosol)
   Genes: gene-HLX52_06465
Subsystem: rubber biosynthesis

1. Phosphoenolpyruvate:glycerone phosphotransferase, EC 2.7.1.121
   Phosphoenolpyruvate + Glycerone ⇌ Pyruvate + Glycerone-phosphate  (cytosol)
   Genes: gene-HLX52_01945
Subsystem: glycerol degradation V

1. fatty-acid--CoA ligase (hexadecenoate), peroxisomal
   ATP + CoA + hexadecenoate → PPi + AMP + Hexadecenoyl-CoA  (cytosol)
   Genes: gene-HLX52_03490 and gene-HLX52_13605
2. fatty-acid--CoA ligase (octadecenoate)
   ATP + CoA + octadecenoate → PPi + AMP + Octadecenoyl-CoA  (cytosol)
   Genes: gene-HLX52_03490 and gene-HLX52_13605
Subsystem: Fatty acid activation

1. S-(hydroxymethyl)glutathione:NADP+ oxidoreductase, EC 1.1.1.284
   NADP + S-(Hydroxymethyl)glutathione ⇌ NADPH + H+ + S-Formylglutathione  (cytosol)
   Genes: gene-HLX52_09910
Subsystem: formaldehyde oxidation II (glutathione-dependent)

1. L-Isoleucine:NAD+ oxidoreductase(deaminating), EC 1.4.1.9
   H2O + NAD + L-Isoleucine ⇌ NADH + NH3 + H+ + 3MOP  (cytosol)
   Genes: gene-HLX52_07770
2. 2-Oxo-4-methyl-3-carboxypentanoate decarboxylation
   H+ + 2-isopropyl-3-oxosuccinate → CO2 + 4MOP  (cytosol)
Subsystem: Valine, leucine and isoleucine biosynthesis

1. 3-hydroxy-3-(4-methylpent-3-en-1-yl)glutaryl-CoA acetate-lyase (7-methyl-3-oxooct-6-enoyl-CoA-forming), EC 4.1.3.26, 4.1.3.4
   3-Hydroxy-3-(4-methylpent-3-en-1-yl)glutaryl-CoA ⇌ Acetate + 7-Methyl-3-oxo-6-octenoyl-CoA  (cytosol)
   Genes: gene-HLX52_06275
Subsystem: Geraniol degradation

1. alanine racemase, EC 5.1.1.1
   L-Alanine ⇌ D-Alanine  (cytosol)
   Genes: gene-HLX52_03985
2. D-AlanineD-Alanine ligase (ADP-forming), EC 6.3.2.4
   ATP + 2 D-Alanine → ADP + Phosphate + H+ + Ala-Ala  (cytosol)
   Genes: gene-HLX52_01710
Subsystem: D-Alanine metabolism

1. Acetoacetate:CoA ligase (AMP-forming), EC 6.2.1.16
   ATP + CoA + Acetoacetate → PPi + AMP + H+ + Acetoacetyl-CoA  (cytosol)
   Genes: gene-HLX52_06270 and gene-HLX52_03490 and gene-HLX52_13605
Subsystem: Butanoate metabolism

1. Carnitine:NAD+ 3-oxidoreductase, EC 1.1.1.108
   NAD + Carnitine ⇌ NADH + H+ + 3-Dehydrocarnitine  (cytosol)
   Genes: gene-HLX52_01045
Subsystem: L-carnitine degradation II

1. Stearoyl-CoA hydrolase, EC 3.1.2.2
   H2O + strcoa → CoA + H+ + ocdca  (cytosol)
   Genes: gene-HLX52_08670
Subsystem: Biosynthesis of unsaturated fatty acids

1. geranylgeranyl-diphosphate:isopentenyl-diphosphate transtransferase, EC 2.5.1.81
   Isopentenyldiphosphate + Geranylgeranyl diphosphate → PPi + H+ + pendp  (cytosol)
   Genes: gene-HLX52_01525
Subsystem: ophiobolin F biosynthesis

1. Hg:NADP+ oxidoreductase, EC 1.16.1.1
   NADP + Hg ⇌ NADPH + H+ + Hg2+  (cytosol)
   Genes: gene-HLX52_00265 and gene-HLX52_04725 and gene-HLX52_00460
Subsystem: phenylmercury acetate degradation

1. Glycerone phosphate phosphohydrolase (alkaline optimum), EC 3.1.3.1, 3.1.3.2
   H2O + Glycerone-phosphate → Phosphate + Glycerone  (cytosol)
   Genes: gene-HLX52_11380
Subsystem: Alternate Carbon Metabolism

1. GLUt2
   L-Glutamate [cytosol] + H+ [cytosol] → L-Glutamate [extracellular space] + H+ [extracellular space]
   Genes: gene-HLX52_05420 and gene-HLX52_12110
Subsystem: Transport, Vacuolar

1. acyl-coenzyme A ligase, EC 6.2.1.3
   ATP + CoA + ocdca → PPi + AMP + H+ + strcoa  (cytosol)
   Genes: gene-HLX52_03490 and gene-HLX52_13605
2. acyl-coenzyme A ligase, EC 6.2.1.3
   ATP + CoA + Myristic acid → PPi + AMP + H+ + Myristoyl-CoA  (cytosol)
   Genes: gene-HLX52_03490 and gene-HLX52_13605
Subsystem: long-chain fatty acid activation

1. (S)-3-hydroxy-3-methylglutaryl-CoA acetoacetate-lyase (acetyl-CoA-forming), EC 4.1.3.4
   HMG-CoA ⇌ Acetyl-CoA + Acetoacetate  (cytosol)
   Genes: gene-HLX52_06275
Subsystem: Synthesis and degradation of ketone bodies

1. isobutyryl-CoA dehydrogenase, EC 1.3.8.-
   FADH2 + Methacrylyl-CoA → FAD + H+ + Isobutyryl-CoA  (cytosol)
   Genes: gene-HLX52_06320
Subsystem: L-valine degradation I

1. adenylate kinase (Inorganic triphosphate)
   AMP + Triphosphate ⇌ ADP + PPi  (cytosol)
   Genes: gene-HLX52_13695
Subsystem: Nucleotide Metabolism

1. 4-Nitrophenyl phosphate phosphohydrolase, EC 3.1.3.1, 3.1.3.41, 3.1.3.2
   H2O + 4-Nitrophenyl phosphate → Phosphate + PNP  (cytosol)
   Genes: gene-HLX52_11380
Subsystem: Aminobenzoate degradation

1. (S)-dihydroorotate:quinone oxidoreductase, EC 1.3.5.2, 1.3.3.1
   S-Dihydroorotate + Ubiquinone-8 → Orotate + Ubiquinol-8  (cytosol)
   Genes: gene-HLX52_07595
Subsystem: superpathway of histidine, purine, and pyrimidine biosynthesis

1. acyl-[acyl-carrier-protein] synthetase  (n-C10:0), EC 6.2.1.20
   ATP + Decanoate + ACP → PPi + AMP + H+ + Decanoyl-ACP  (cytosol)
   Genes: gene-HLX52_14100 and gene-HLX52_03320
Subsystem: 9-decynoate biosynthesis

1. hydrogen peroxide reductase (thioredoxin), EC 1.11.1.-
   H2O2 + trdrd → 2 H2O + trdox  (cytosol)
   Genes: gene-HLX52_08305
Subsystem: Cofactor and Prosthetic Group Metabolism

1. Propanoate:CoA ligase (AMP-forming), EC 6.2.1.17, 6.2.1.1
   ATP + CoA + Propionate → PPi + AMP + H+ + Propionyl-CoA  (cytosol)
   Genes: gene-HLX52_05290
Subsystem: beta-alanine biosynthesis II

1. thiamin phosphate synthase, EC 2.5.1.3
   2 H+ + 4-Amino-2-methyl-5-diphosphomethylpyrimidine + (2R,5Z)-4-methyl-5-[2-(phosphonatooxy)ethylidene]-2,5-dihydro-1,3-thiazole-2-carboxylate → CO2 + PPi + Thiamine phosphate  (cytosol)
   Genes: gene-HLX52_06850
Subsystem: thiamine diphosphate biosynthesis I (E. coli)

1. ATP:[ThiS] adenylyltransferase, EC 2.7.7.73
   PPi + Adenylated-ThiS-Proteins → ATP + C-terminal Gly-Gly residue  (cytosol)
   Genes: gene-HLX52_06845
2. thiazole synthase, EC 2.8.1.10
   2 H2O + H+ + (2R,5Z)-4-methyl-5-[2-(phosphonatooxy)ethylidene]-2,5-dihydro-1,3-thiazole-2-carboxylate + C-terminal Gly-Gly residue → 1-deoxy-D-xylulose5-phosphate + Iminoglycine + C-terminal Gly-NH-CH(2)-C(O)SH residue  (cytosol)
   Genes: gene-HLX52_06835
Subsystem: thiazole biosynthesis II (aerobic bacteria)

1. RXN-8243
   H2O2 + 2-Oxo-6-aminocaproate → H2O + CO2 + 5-Aminopentanoate  (cytosol)
Subsystem: L-lysine degradation VII

1. rxn46694_c0, EC 2.5.1.129
   FMNH2 + DMAP ⇌ Phosphate + 3,3,4,5-tetramethyl-7-[(2S,3S,4R)-2,3,4-trihydroxy-5-(phosphonatooxy)pentyl]-2,3-dihydro-1H,7H-naphtho[1,8-fg]pteridine-9,11(8H,10H)-dione  (cytosol)
   Genes: gene-HLX52_10210
Subsystem: prenylated FMNH2 biosynthesis

1. L-lysine:8-amino-7-oxononanoate aminotransferase, EC 2.6.1.105
   L-Lysine + 8-Amino-7-oxononanoate ⇌ 7-8-Diaminononanoate + Allysine  (cytosol)
   Genes: gene-HLX52_14170
Subsystem: biotin biosynthesis II

1. rxn42709_c0, EC 4.1.99.19
   NADPH + S-Adenosyl-L-methionine + L-Tyrosine ⇌ NADP + L-Methionine + p-Cresol + 5'-Deoxyadenosine + Iminoglycine  (cytosol)
   Genes: gene-HLX52_06830
Subsystem: thiazole biosynthesis I (facultative anaerobic bacteria)

1. pyruvate:NAD+ 2-oxidoreductase (CoA-acetylating), EC 1.2.4.1, 1.8.1.4, 2.3.1.12, 1.2.1.-
   NAD + CoA + Pyruvate → NADH + CO2 + Acetyl-CoA  (cytosol)
   Genes: gene-HLX52_01610 or gene-HLX52_01600
Subsystem: pyruvate fermentation to acetate and lactate I

1. rxn43581_c0, EC 1.17.7.3
   H2O + 1-Hydroxy-2-methyl-2-butenyl 4-diphosphate + Oxidized-flavodoxins ⇌ 2 H+ + 2-C-methyl-D-erythritol2-4-cyclodiphosphate + Reduced-flavodoxins  (cytosol)
   Genes: gene-HLX52_11260
Subsystem: methylerythritol phosphate pathway I

1. UDP-2-acetamido-2,6-dideoxy-beta-L-talose 2-epimerase, EC 5.1.3.28
   UDP-2-acetamido-2,6-dideoxy-beta-L-talose ⇌ UDP-2-acetamido-2,6-dideoxy-L-galactose(2-)  (cytosol)
   Genes: gene-HLX52_01125
Subsystem: UDP-N-acetyl-beta-L-fucosamine biosynthesis

1. octanoyl:GcvH transferase, EC 2.3.1.181
   Octanoyl-ACP + Gcv-H ⇌ H+ + ACP + N(6)-octanoyl-L-lysine residue  (cytosol)
   Genes: gene-HLX52_05850
Subsystem: lipoate biosynthesis and incorporation III (Bacillus)

1. rxn43470_c0, EC 2.8.2.37
   3-phosphoadenylylsulfate + TRHL ⇌ Adenosine 3-5-bisphosphate + H+ + 2-O-sulfo-alpha,alpha-trehalose  (cytosol)
   Genes: gene-HLX52_01110 and gene-HLX52_01175
Subsystem: mycobacterial sulfolipid biosynthesis

1. L-glutamine reversible transport via proton symport
   L-Glutamine [extracellular space] + H+ [extracellular space] ⇌ L-Glutamine [cytosol] + H+ [cytosol]
Subsystem: Transport, Nuclear

1. Fe2+:NAD+ oxidoreductase, EC 1.16.1.7
   H+ + 2 Fe2+ + NAD ⇌ 2 fe3 + NADH  (cytosol)
Subsystem: iron reduction and absorption